Glutathione metabolism in Lachnoclostridium nov ERR2230151
Subsystem of AGORA2 Lachnoclostridium nov ERR2230151, a genome-scale metabolic model of Lachnoclostridium nov ERR2230151, version 2.01. It holds 4 reactions and 7 genes.
Reactions are grouped by the subsystem they have in other AGORA2 strains.

- L-cysteinylglycine + H2O → L-cysteine + Glycine in the cytoplasm. Alanyl Aminopeptidase (Cys-Gly) (EC 3.4.11.1, 3.4.11.2, 3.4.11.23, 3.4.13.-, 3.4.13.18), encoded by ERR2230151.contigs.RAST.CDS.3373 or ERR2230151.contigs.RAST.CDS.2004 or ERR2230151.contigs.RAST.CDS.2700 or ERR2230151.contigs.RAST.CDS.2708.
- ATP + gamma-L-Glutamyl-L-cysteine + Glycine → ADP + Reduced glutathione + H+ + phosphate in the cytoplasm. Glutathione Synthetase (EC 6.3.2.3), encoded by ERR2230151.contigs.RAST.CDS.1906.
- 2 Reduced glutathione + Hydrogen peroxide → Oxidized glutathione + 2 H2O in the cytoplasm. Glutathione Peroxidase (EC 1.11.1.9), encoded by ERR2230151.contigs.RAST.CDS.3523 or ERR2230151.contigs.RAST.CDS.1519.
- L-cysteinylglycine + L-glutamate → Reduced glutathione + H2O in the cytoplasm. Gamma-glutamyltransferase (EC 2.3.2.2), no gene assigned.